iAB965 (AJBones/PhD-Models): Valine, leucine and isoleucine biosynthesis
Organism: an organism or community that the file does not name
10 reactions and 11 genes.

1. (S)-2-Aceto-2-hydroxybutanoate pyruvate-lyase (carboxylating) (AHBPL)
   2-Oxobutanoate + 2-(alpha-Hydroxyethyl)thiamine diphosphate ⇌ (S)-2-Aceto-2-hydroxybutanoate + Thiamine diphosphate  (cytoplasm)
   Genes: gp_Cbei___TWO____SEVEN____THREE____ZERO__ or gp_Cbei___TWO____EIGHT____SIX____EIGHT__ or gp_Cbei___TWO____SIX____FOUR____SEVEN__ or gp_Cbei___ZERO____TWO____ONE____TWO__

2. (S)-2-Aceto-2-hydroxybutanoate:NADP+ oxidoreductase (isomerizing) (AHBNOOR)
   (S)-2-Aceto-2-hydroxybutanoate + H+ → (R)-3-Hydroxy-3-methyl-2-oxopentanoate  (cytoplasm)
   Genes: gp_Cbei___ZERO____TWO____ONE____EIGHT__

3. (R)-2,3-Dihydroxy-3-methylpentanoate:NADP+ oxidoreductase (DMPOR)
   (R)-2,3-Dihydroxy-3-methylpentanoate + NADP+ ⇌ (R)-3-Hydroxy-3-methyl-2-oxopentanoate + NADPH  (cytoplasm)
   Genes: gp_Cbei___ZERO____TWO____ONE____EIGHT__

4. (S)-2-Acetolactate methylmutase (ALMM)
   (S)-2-Acetolactate + H+ → 3-Hydroxy-3-methyl-2-oxobutanoic acid  (cytoplasm)
   Genes: gp_Cbei___ZERO____TWO____ONE____EIGHT__

5. (R)-2,3-Dihydroxy-3-methylbutanoate:NADP+ oxidoreductase (DHMBDH)
   (R)-2,3-Dihydroxy-3-methylbutanoate + NADP+ ⇌ 3-Hydroxy-3-methyl-2-oxobutanoic acid + NADPH  (cytoplasm)
   Genes: gp_Cbei___ZERO____TWO____ONE____EIGHT__

6. (R)-2,3-Dihydroxy-3-methylpentanoate hydro-lyase (DHAD2), EC 4.2.1.9
   (R)-2,3-Dihydroxy-3-methylpentanoate → (S)-3-Methyl-2-oxopentanoate + H2O  (cytoplasm)
   Genes: gp_Cbei___FOUR____ONE____TWO____SEVEN__ or gp_Cbei___FOUR____ZERO____NINE____FIVE__ or gp_Cbei___ONE____FIVE____ONE____ZERO__

7. 3-Isopropylmalate:NAD+ oxidoreductase (IPMD), EC 1.1.1.85
   3-Carboxy-2-hydroxy-4-methylpentanoate + NAD+ ⇌ 3-Carboxy-4-methyl-2-oxopentanoate + H+ + NADH  (cytoplasm)
   Genes: gp_Cbei___ZERO____TWO____ONE____SIX__

8. 2-oxo-4-methyl-3-carboxypentanoate decarboxylation (OMCDC), EC 1.1.1.85
   3-Carboxy-4-methyl-2-oxopentanoate + H+ → 4-Methyl-2-oxopentanoate + CO2  (cytoplasm)

9. 2-isopropylmalate hydratase (IPPMIa), EC 4.2.1.33
   3-Carboxy-2-hydroxy-4-methylpentanoate ⇌ 2-Isopropylmaleate + H2O  (cytoplasm)
   Genes: gp_Cbei___ZERO____TWO____ONE____FOUR__ or gp_Cbei___ZERO____TWO____ONE____FIVE__

10. 2-isopropylmalate hydratase (IPPMIb), EC 4.2.1.33
   2-Isopropylmaleate + H2O ⇌ 3-Carboxy-3-hydroxy-4-methylpentanoate  (cytoplasm)
   Genes: gp_Cbei___ZERO____TWO____ONE____FOUR__ or gp_Cbei___ZERO____TWO____ONE____FIVE__